# Cardiolipin Biosynthesis CL(8:0/i-13:0/21:0/22:0) (SMP0555608)

Organism: Bos taurus
Category: Metabolite Pathway / Metabolic
Propagated by homology from SMP0378023

## Description
Cardiolipin (CL) is an important component of the inner mitochondrial membrane where it constitutes about 20% of the total lipid composition. It is essential for the optimal function of numerous enzymes that are involved in mitochondrial energy metabolism (Wikipedia). Cardiolipin biosynthesis occurs mainly in the mitochondria, but there also exists an alternative synthesis route for CDP-diacylglycerol that takes place in the endoplasmic reticulum. This second route may supplement this pathway. All membrane-localized enzymes are coloured dark green in the image. First, dihydroxyacetone phosphate (or glycerone phosphate) from glycolysis is used by the cytosolic enzyme glycerol-3-phosphate dehydrogenase [NAD(+)] to synthesize sn-glycerol 3-phosphate. Second, the mitochondrial outer membrane enzyme glycerol-3-phosphate acyltransferase esterifies an acyl-group to the sn-1 position of sn-glycerol 3-phosphate to form 1-acyl-sn-glycerol 3-phosphate (lysophosphatidic acid or LPA). Third, the enzyme 1-acyl-sn-glycerol-3-phosphate acyltransferase converts LPA into phosphatidic acid (PA or 1,2-diacyl-sn-glycerol 3-phosphate) by esterifying an acyl-group to the sn-2 position of the glycerol backbone. PA is then transferred to the inner mitochondrial membrane to continue cardiolipin synthesis. Fourth, magnesium-dependent phosphatidate cytidylyltransferase catalyzes the conversion of PA into CDP-diacylglycerol. Fifth, CDP-diacylglycerol--glycerol-3-phosphate 3-phosphatidyltransferase synthesizes phosphatidylglycerophosphate (PGP). Sixth, phosphatidylglycerophosphatase and protein-tyrosine phosphatase dephosphorylates PGP to form phosphatidylglycerol (PG). Last, cardiolipin synthase catalyzes the synthesis of cardiolipin by transferring a phosphatidyl group from a second CDP-diacylglycerol to PG. It requires a divalent metal cation cofactor.

## Reactions among these elements
1. Dihydroxyacetone phosphate + NADH => Glycerol 3-phosphate + NAD; catalysed by Glycerol-3-phosphate dehydrogenase [NAD(+)], cytoplasmic (GPD1)
2. Octanoyl-CoA + Glycerol 3-phosphate => Coenzyme A + LysoPA(8:0/0:0); catalysed by Glycerol-3-phosphate acyltransferase (GNPAT)
3. LysoPA(8:0/0:0) + Isotridecanoyl-CoA => Coenzyme A + PA(8:0/i-13:0); catalysed by 1-Acyl-sn-glycerol-3-phosphate acyltransferase epsilon

## Proteins
Glycerol-3-phosphate dehydrogenase [NAD(+)], cytoplasmic (GPD1, Q5EA88); Glycerol-3-phosphate dehydrogenase [NAD(+)], cytoplasmic (GPD1, Q2HJE6); Phosphatidate cytidylyltransferase 2 (CDS2, A0JNC1); CDP-diacylglycerol--glycerol-3-phosphate 3-phosphatidyltransferase, mitochondrial (PGS1, Q2KJ28); Glycerol-3-phosphate acyltransferase; 1-Acyl-sn-glycerol-3-phosphate acyltransferase epsilon; Phosphatidylglycerophosphatase and protein-tyrosine phosphatase 1; Cardiolipin synthase

## Genes in the diagram
GPAM, AGPAT4, PTPMT1, CRLS1

## Metabolites
Coenzyme A; Cytidine monophosphate; Cytidine triphosphate; Dihydroxyacetone phosphate; Glycerol 3-phosphate; Hydrogen Ion; Isotridecanoyl-CoA; LysoPA(8:0/0:0); NAD; NADH; Octanoyl-CoA; PA(8:0/i-13:0); PG(16:0/16:0); Phosphate; Pyrophosphate; Water

## References
PMID 16305752, PMID 16276094, PMID 19393038